Microbial metabolism in diverse environments - Candidatus Kinetoplastidibacterium blastocrithidiae TCC012E
KEGG pathway kbt01120
Organism: Candidatus Kinetoplastidibacterium blastocrithidiae TCC012E (Prokaryotes > Bacteria > Betaproteobacteria > Kinetoplastidibacterium)
Projected from a reference pathway through KEGG orthologs, so not all of it need apply to this organism.
Class: Pathway map

## Pentose phosphate pathway, non-oxidative phase, fructose-6P => ribose-5P (module M00007, complete in this genome)
Step 1: D-Fructose 6-phosphate + D-Glyceraldehyde 3-phosphate <=> D-Erythrose 4-phosphate + D-Xylulose 5-phosphate (R01067, EC 2.2.1.1). Catalysed by transketolase: BCUE_0350.
Step 2: D-Erythrose 4-phosphate + D-Fructose 6-phosphate <=> Sedoheptulose 7-phosphate + D-Glyceraldehyde 3-phosphate. Sedoheptulose 7-phosphate + D-Glyceraldehyde 3-phosphate <=> D-Erythrose 4-phosphate + D-Fructose 6-phosphate (R08575, EC 2.2.1.2). Catalysed by transaldolase: BCUE_0367.
Step 3: Sedoheptulose 7-phosphate + D-Glyceraldehyde 3-phosphate <=> D-Ribose 5-phosphate + D-Xylulose 5-phosphate (R01641, EC 2.2.1.1). Catalysed by transketolase: BCUE_0350.
Step 4: D-Xylulose 5-phosphate <=> D-Ribulose 5-phosphate. D-Ribulose 5-phosphate <=> D-Xylulose 5-phosphate (R01529, EC 5.1.3.1). Catalysed by ribulose-phosphate 3-epimerase: BCUE_0255.
Step 5: D-Ribulose 5-phosphate <=> D-Ribose 5-phosphate. D-Ribose 5-phosphate <=> D-Ribulose 5-phosphate (R01056, EC 5.3.1.6). Catalysed by ribose 5-phosphate isomerase A: BCUE_0424.

## Reductive pentose phosphate cycle (Calvin cycle) (module M00165, partly present)
Step 1: CO2 + D-Ribulose 1,5-bisphosphate <=> 3-Phospho-D-glycerate. Reaction R00024. No gene is listed for this step.
Step 2: 3-Phospho-D-glycerate <=> 3-Phospho-D-glyceroyl phosphate. ATP + 3-Phospho-D-glycerate <=> ADP + 3-Phospho-D-glyceroyl phosphate (R01512, EC 2.7.2.3). Catalysed by phosphoglycerate kinase: BCUE_0352.
Step 3: 3-Phospho-D-glyceroyl phosphate <=> D-Glyceraldehyde 3-phosphate. D-Glyceraldehyde 3-phosphate + Orthophosphate + NAD+ <=> 3-Phospho-D-glyceroyl phosphate + NADH + H+ (R01061, EC 1.2.1.12). Catalysed by glyceraldehyde 3-phosphate dehydrogenase (phosphorylating): BCUE_0351.
Step 4: D-Glyceraldehyde 3-phosphate <=> Glycerone phosphate (R01015, EC 5.3.1.1). Catalysed by triosephosphate isomerase (TIM): BCUE_0783.
Step 5: D-Glyceraldehyde 3-phosphate + Glycerone phosphate <=> D-Fructose 1,6-bisphosphate. D-Fructose 1,6-bisphosphate <=> Glycerone phosphate + D-Glyceraldehyde 3-phosphate (R01068, EC 4.1.2.13). Catalysed by fructose-bisphosphate aldolase, class II: BCUE_0355.
Step 6: D-Fructose 1,6-bisphosphate <=> D-Fructose 6-phosphate. D-Fructose 1,6-bisphosphate + H2O <=> D-Fructose 6-phosphate + Orthophosphate (R00762, EC 3.1.3.11). Catalysed by fructose-1,6-bisphosphatase I: BCUE_0614.
Step 7: D-Fructose 6-phosphate + D-Glyceraldehyde 3-phosphate <=> D-Erythrose 4-phosphate + D-Xylulose 5-phosphate. Reaction R01067 (BCUE_0350), as in step 1 of module M00007.
Step 8: D-Erythrose 4-phosphate + Glycerone phosphate <=> Sedoheptulose 1,7-bisphosphate. Sedoheptulose 1,7-bisphosphate <=> Glycerone phosphate + D-Erythrose 4-phosphate (R01829, EC 4.1.2.13). Catalysed by fructose-bisphosphate aldolase, class II: BCUE_0355.
Step 9: From the product of step 7: D-Erythrose 4-phosphate + D-Fructose 6-phosphate <=> Sedoheptulose 7-phosphate + D-Glyceraldehyde 3-phosphate. Reaction R08575 (BCUE_0367), as in step 2 of module M00007.
Step 10: From the product of step 8: Sedoheptulose 1,7-bisphosphate <=> Sedoheptulose 7-phosphate. Reaction R01845. No gene is listed for this step.
Step 11: Sedoheptulose 7-phosphate + D-Glyceraldehyde 3-phosphate <=> D-Ribose 5-phosphate + D-Xylulose 5-phosphate. Reaction R01641 (BCUE_0350), as in step 3 of module M00007.
Step 12: D-Ribose 5-phosphate <=> D-Ribulose 5-phosphate. Reaction R01056 (BCUE_0424), as in step 5 of module M00007.
Step 13: From the product of step 11: D-Xylulose 5-phosphate <=> D-Ribulose 5-phosphate. Reaction R01529 (BCUE_0255), as in step 4 of module M00007.
Step 14: D-Ribulose 5-phosphate <=> D-Ribulose 1,5-bisphosphate. Reaction R01523. No gene is listed for this step.

## C4-dicarboxylic acid cycle, NADP - malic enzyme type (module M00172, partly present)
Step 1: Phosphoenolpyruvate <=> Oxaloacetate. Orthophosphate + Oxaloacetate <=> H2O + Phosphoenolpyruvate + CO2 (R00345, EC 4.1.1.31). Catalysed by phosphoenolpyruvate carboxylase: BCUE_0296.
Step 2: Oxaloacetate <=> (S)-Malate. Reaction R00343. No gene is listed for this step.
Step 3: (S)-Malate <=> Pyruvate + CO2. (S)-Malate + NADP+ <=> Pyruvate + CO2 + NADPH + H+ (R00216, EC 1.1.1.40). Catalysed by malate dehydrogenase (oxaloacetate-decarboxylating)(NADP+): BCUE_0703.
Step 4: Pyruvate <=> Phosphoenolpyruvate. Reaction R00206. No gene is listed for this step.

## Further reactions
Acetyl-CoA <=> Malonyl-CoA. ATP + Acetyl-CoA + HCO3- <=> ADP + Orthophosphate + Malonyl-CoA (R00742, EC 6.4.1.2). Catalysed by acetyl-CoA carboxylase, biotin carboxylase subunit: BCUE_0038; acetyl-CoA carboxylase carboxyl transferase subunit alpha: BCUE_0396; acetyl-CoA carboxylase carboxyl transferase subunit beta: BCUE_0741; acetyl-CoA carboxylase biotin carboxyl carrier protein: BCUE_0039.
Pyruvate <=> Phosphoenolpyruvate. ATP + Pyruvate + H2O <=> AMP + Phosphoenolpyruvate + Orthophosphate (R00199, EC 2.7.9.2). Catalysed by pyruvate, water dikinase: BCUE_0572.
Succinate <=> Succinyl-CoA. ATP + Succinate + CoA <=> ADP + Orthophosphate + Succinyl-CoA (R00405, EC 6.2.1.5). Catalysed by succinyl-CoA synthetase alpha subunit: BCUE_0443; succinyl-CoA synthetase beta subunit: BCUE_0442.
Glycine <=> L-Serine. 5,10-Methylenetetrahydrofolate + Glycine + H2O <=> Tetrahydrofolate + L-Serine (R00945, EC 2.1.2.1). Catalysed by glycine hydroxymethyltransferase: BCUE_0023.
2-Phospho-D-glycerate <=> Phosphoenolpyruvate. 2-Phospho-D-glycerate <=> Phosphoenolpyruvate + H2O (R00658, EC 4.2.1.11). Catalysed by enolase 1/2/3: BCUE_0705.
Acetate <=> Acetyl-CoA. ATP + Acetate + CoA <=> AMP + Diphosphate + Acetyl-CoA (R00235, EC 6.2.1.1). Catalysed by acetyl-CoA synthetase: BCUE_0711.
10-Formyltetrahydrofolate <=> 5,10-Methenyltetrahydrofolate. 5,10-Methenyltetrahydrofolate + H2O <=> 10-Formyltetrahydrofolate + H+ (R01655, EC 3.5.4.9). Catalysed by methylenetetrahydrofolate dehydrogenase (NADP+) / methenyltetrahydrofolate cyclohydrolase: BCUE_0534.
5,10-Methenyltetrahydrofolate <=> 5,10-Methylenetetrahydrofolate. 5,10-Methylenetetrahydrofolate + NADP+ <=> 5,10-Methenyltetrahydrofolate + NADPH (R01220, EC 1.5.1.5). Catalysed by methylenetetrahydrofolate dehydrogenase (NADP+) / methenyltetrahydrofolate cyclohydrolase: BCUE_0534.
L-Aspartate <=> 4-Phospho-L-aspartate. ATP + L-Aspartate <=> ADP + 4-Phospho-L-aspartate (R00480, EC 2.7.2.4). Catalysed by aspartate kinase: BCUE_0398.
4-Phospho-L-aspartate <=> L-Aspartate 4-semialdehyde. L-Aspartate 4-semialdehyde + Orthophosphate + NADP+ <=> 4-Phospho-L-aspartate + NADPH + H+ (R02291, EC 1.2.1.11). Catalysed by aspartate-semialdehyde dehydrogenase: BCUE_0454.
Pyruvate <=> Acetyl-CoA. Pyruvate + CoA + NAD+ <=> Acetyl-CoA + CO2 + NADH + H+ (R00209, EC 1.2.1.104). Catalysed by pyruvate dehydrogenase E1 component: BCUE_0535; dihydrolipoyl dehydrogenase: BCUE_0538, BCUE_0700; pyruvate dehydrogenase E2 component (dihydrolipoyllysine-residue acetyltransferase): BCUE_0537.
2-Oxoglutarate <=> Succinyl-CoA. 2-Oxoglutarate + CoA + NAD+ <=> Succinyl-CoA + CO2 + NADH + H+ (R08549, EC 1.2.1.105). Catalysed by 2-oxoglutarate dehydrogenase E1 component: BCUE_0702; dihydrolipoyl dehydrogenase: BCUE_0538, BCUE_0700; 2-oxoglutarate dehydrogenase E2 component (dihydrolipoamide succinyltransferase): BCUE_0701.
L-Glutamate <=> L-Glutamyl-tRNA(Glu). tRNA(Glu) + L-Glutamate + ATP <=> L-Glutamyl-tRNA(Glu) + Diphosphate + AMP (R05578, EC 6.1.1.17). Catalysed by glutamyl-tRNA synthetase: BCUE_0034.
L-Glutamyl-tRNA(Glu) <=> (S)-4-Amino-5-oxopentanoate. L-Glutamyl-tRNA(Glu) + NADPH + H+ <=> (S)-4-Amino-5-oxopentanoate + tRNA(Glu) + NADP+ (R04109, EC 1.2.1.70). Catalysed by glutamyl-tRNA reductase: BCUE_0290.
(S)-4-Amino-5-oxopentanoate <=> 5-Aminolevulinate. 5-Aminolevulinate <=> (S)-4-Amino-5-oxopentanoate (R02272, EC 5.4.3.8). Catalysed by glutamate-1-semialdehyde 2,1-aminomutase: BCUE_0049.
5-Aminolevulinate <=> Porphobilinogen. 2 5-Aminolevulinate <=> Porphobilinogen + 2 H2O (R00036, EC 4.2.1.24). Catalysed by porphobilinogen synthase: BCUE_0153.
Porphobilinogen <=> Hydroxymethylbilane. 4 Porphobilinogen + H2O <=> Hydroxymethylbilane + 4 Ammonia (R00084, EC 2.5.1.61). Catalysed by hydroxymethylbilane synthase: BCUE_0444.
Hydroxymethylbilane <=> Uroporphyrinogen III. Hydroxymethylbilane <=> Uroporphyrinogen III + H2O (R03165, EC 4.2.1.75). Catalysed by uroporphyrinogen-III synthase: BCUE_0445.
Uroporphyrinogen III <=> Precorrin 2. 2 S-Adenosyl-L-methionine + Uroporphyrinogen III <=> 2 S-Adenosyl-L-homocysteine + Precorrin 2 (R03194, EC 2.1.1.107). Catalysed by uroporphyrin-III C-methyltransferase: BCUE_0446.
D-Ribose 5-phosphate <=> 5-Phospho-alpha-D-ribose 1-diphosphate. ATP + D-Ribose 5-phosphate <=> AMP + 5-Phospho-alpha-D-ribose 1-diphosphate (R01049, EC 2.7.6.1). Catalysed by ribose-phosphate pyrophosphokinase: BCUE_0318.
L-Serine <=> 5,10-Methylenetetrahydromethanopterin. L-Serine + 5,6,7,8-Tetrahydromethanopterin <=> 5,10-Methylenetetrahydromethanopterin + Glycine + H2O (R09099, EC 2.1.2.1). Catalysed by glycine hydroxymethyltransferase: BCUE_0023.
2-Phospho-D-glycerate <=> 3-Phospho-D-glycerate (R01518, EC 5.4.2.11). Catalysed by 2,3-bisphosphoglycerate-dependent phosphoglycerate mutase: BCUE_0060.
4-Hydroxybenzoate <=> Phenol. 4-Hydroxybenzoate <=> Phenol + CO2 (R01238, EC 4.1.1.61). Catalysed by flavin prenyltransferase: BCUE_0294.
L-Aspartate 4-semialdehyde <=> (2S,4S)-4-Hydroxy-2,3,4,5-tetrahydrodipicolinate. L-Aspartate 4-semialdehyde + Pyruvate <=> (2S,4S)-4-Hydroxy-2,3,4,5-tetrahydrodipicolinate + H2O (R10147, EC 4.3.3.7). Catalysed by 4-hydroxy-tetrahydrodipicolinate synthase: BCUE_0380.
D-Fructose 1-phosphate <=> Glycerone phosphate. D-Fructose 1-phosphate <=> Glycerone phosphate + D-Glyceraldehyde (R02568, EC 4.1.2.13). Catalysed by fructose-bisphosphate aldolase, class II: BCUE_0355.
Pyridoxamine <=> Pyridoxal. Pyridoxamine + H2O + Oxygen <=> Pyridoxal + Ammonia + Hydrogen peroxide (R01710, EC 1.4.3.5). Catalysed by pyridoxamine 5'-phosphate oxidase: BCUE_0842.
Pyridoxine <=> Pyridoxal. Pyridoxine + Oxygen <=> Pyridoxal + Hydrogen peroxide (R01711, EC 1.4.3.5). Catalysed by pyridoxamine 5'-phosphate oxidase: BCUE_0842.
L-Homoserine <=> L-Aspartate 4-semialdehyde. L-Homoserine + NAD+ <=> L-Aspartate 4-semialdehyde + NADH + H+ (R01773, EC 1.1.1.3). Catalysed by homoserine dehydrogenase: BCUE_0615.
L-Homoserine <=> L-Aspartate 4-semialdehyde. L-Homoserine + NADP+ <=> L-Aspartate 4-semialdehyde + NADPH + H+ (R01775, EC 1.1.1.3). Catalysed by homoserine dehydrogenase: BCUE_0615.
(S)-Lactate <=> Pyruvate. (S)-Lactate + NAD+ <=> Pyruvate + NADH + H+ (R00703, EC 1.1.1.27). Catalysed by L-lactate dehydrogenase: BCUE_0093.
N-Succinyl-LL-2,6-diaminoheptanedioate <=> LL-2,6-Diaminoheptanedioate. N-Succinyl-LL-2,6-diaminoheptanedioate + H2O <=> Succinate + LL-2,6-Diaminoheptanedioate (R02734, EC 3.5.1.18). Catalysed by succinyl-diaminopimelate desuccinylase: BCUE_0471.
LL-2,6-Diaminoheptanedioate <=> meso-2,6-Diaminoheptanedioate (R02735, EC 5.1.1.7). Catalysed by diaminopimelate epimerase: BCUE_0118.
meso-2,6-Diaminoheptanedioate <=> L-Lysine. meso-2,6-Diaminoheptanedioate <=> L-Lysine + CO2 (R00451, EC 4.1.1.20). Catalysed by diaminopimelate decarboxylase: BCUE_0149.
O-Phospho-L-serine <=> 3-Phosphonooxypyruvate. O-Phospho-L-serine + 2-Oxoglutarate <=> 3-Phosphonooxypyruvate + L-Glutamate (R04173, EC 2.6.1.52). Catalysed by phosphoserine aminotransferase: BCUE_0692.
2,3,4,5-Tetrahydrodipicolinate <=> (2S,4S)-4-Hydroxy-2,3,4,5-tetrahydrodipicolinate. 2,3,4,5-Tetrahydrodipicolinate + NAD+ + H2O <=> (2S,4S)-4-Hydroxy-2,3,4,5-tetrahydrodipicolinate + NADH + H+ (R04198, EC 1.17.1.8). Catalysed by 4-hydroxy-tetrahydrodipicolinate reductase: BCUE_0811.
2,3,4,5-Tetrahydrodipicolinate <=> (2S,4S)-4-Hydroxy-2,3,4,5-tetrahydrodipicolinate. 2,3,4,5-Tetrahydrodipicolinate + NADP+ + H2O <=> (2S,4S)-4-Hydroxy-2,3,4,5-tetrahydrodipicolinate + NADPH + H+ (R04199, EC 1.17.1.8). Catalysed by 4-hydroxy-tetrahydrodipicolinate reductase: BCUE_0811.
2,3,4,5-Tetrahydrodipicolinate <=> N-Succinyl-2-L-amino-6-oxoheptanedioate. Succinyl-CoA + 2,3,4,5-Tetrahydrodipicolinate + H2O <=> CoA + N-Succinyl-2-L-amino-6-oxoheptanedioate (R04365, EC 2.3.1.117). Catalysed by 2,3,4,5-tetrahydropyridine-2,6-dicarboxylate N-succinyltransferase: BCUE_0472.
N-Succinyl-LL-2,6-diaminoheptanedioate <=> N-Succinyl-2-L-amino-6-oxoheptanedioate. N-Succinyl-LL-2,6-diaminoheptanedioate + 2-Oxoglutarate <=> N-Succinyl-2-L-amino-6-oxoheptanedioate + L-Glutamate (R04475, EC 2.6.1.17). Catalysed by acetylornithine/N-succinyldiaminopimelate aminotransferase: BCUE_0215; N-succinyldiaminopimelate aminotransferase: BCUE_0473.

## Other genes on the map
BCUE_0489: ferredoxin, 2Fe-2S [K04755]

## Modules complete in this genome
Pentose phosphate pathway, non-oxidative phase, fructose-6P => ribose-5P (M00007)
